One subsystem of NT5032 (franciscozorrilla/melanie_screen_GEMs), a genome-scale metabolic model of an organism or community that the file does not name: 4 reactions and 1 gene.
The model file names no subsystems; reactions are grouped by the subsystem or pathway that their identifiers have in BiGG, VMH, KEGG or MetaCyc, so a group may be only a fragment of its pathway.

1. Phenylacetate-CoA ligase (hydroxyphenylacetate), EC 6.2.1.-
   ATP + CoA + 4-Hydroxyphenylacetate → AMP + Diphosphate + 4 Hydroxyphenylacetyl CoA C29H42N7O18P3S  (cytosol)

2. Phenylacetate-CoA ligase (indoleacetate)
   ATP + CoA + Indole 3 acetate → AMP + Diphosphate + S-2-(indol-3-yl)acetyl-CoA  (cytosol)

3. Pyridoxal-5-phosphate synthase
   Glyceraldehyde 3-phosphate + L-Glutamine + Alpha-D-Ribose 5-phosphate → L-Glutamate + H+ + 3 H2O + Phosphate + Pyridoxal 5'-phosphate  (cytosol)

4. Ornithine transacetylase, EC 2.3.1.35
   N2-Acetyl-L-ornithine + L-Glutamate ⇌ N-Acetyl-L-glutamate + Ornithine  (cytosol)
   Genes: NZ_CP075979_1_1365

Subsystem: Amino Acid Metabolism